Glycerophospholipid metabolism in Staphylococcus epidermidis NIHLM023 (part 1 of 2)
Subsystem of AGORA2 Staphylococcus epidermidis NIHLM023, a genome-scale metabolic model of Staphylococcus epidermidis NIHLM023, version 2.01. It holds 177 reactions and 65 genes.

1. 14-methyl-hexa-decanoyl-ACP[acyl-carrier-protein] transferase, EC 2.3.1.180
   14-methyl-hexa-decanoyl-ACP + CoA <=> acyl carrier protein + fa12coa,Anteiso-C17:0 CoA Anteisoheptadecanoyl-CoA  (cytosol)
   Genes: HMPREF9983_RS05750 or WP_002490495.1

2. 2-methylbutanoyl-CoA[acyl-carrier-protein] transferase, EC 2.3.1.180
   2-methylbutanoyl-CoA(4-) + acyl carrier protein <=> 2-methylbutanoyl-ACP,2-methylbutyryl-ACP + CoA  (cytosol)
   Genes: HMPREF9983_RS05750 or WP_002490495.1

3. 12-methyl-tetra-decanoyl-ACP[acyl-carrier-protein] transferase, EC 2.3.1.180
   12-methyl-tetra-decanoyl-ACP + CoA <=> acyl carrier protein + fa4coa,Anteiso-C15:0 CoA Anteisopentadecanoyl-CoA  (cytosol)
   Genes: HMPREF9983_RS05750 or WP_002490495.1

4. 2-methylpropionyl-CoA[acyl-carrier-protein] transferase, EC 2.3.1.180
   acyl carrier protein + isobutyryl-CoA(4-) <=> 2-methylpropionyl-ACP,isobutyryl-ACP + CoA  (cytosol)
   Genes: HMPREF9983_RS05750 or WP_002490495.1

5. 14-methyl-pentadecanoyl-ACP[acyl-carrier-protein] transferase, EC 2.3.1.180
   14-methyl-pentadecanoyl-ACP + CoA <=> acyl carrier protein + fa6coa,Iso-C16:0 CoA Isohexadecanoyl-CoA  (cytosol)
   Genes: WP_002490495.1 or HMPREF9983_RS05750

6. 15-methyl-hexa-decanoyl-ACP[acyl-carrier-protein] transferase, EC 2.3.1.180
   15-methyl-hexa-decanoyl-ACP + CoA <=> acyl carrier protein + fa11coa, Iso-C17:0 CoA Isoheptadecanoyl-CoA  (cytosol)
   Genes: WP_002490495.1 or HMPREF9983_RS05750

7. 13-methyl-tetra-decanoyl-ACP[acyl-carrier-protein] transferase, EC 2.3.1.180
   13-methyl-tetra-decanoyl-ACP + CoA <=> acyl carrier protein + fa3coa,Iso-C15:0 CoA Isopentadecanoyl-CoA  (cytosol)
   Genes: WP_002490495.1 or HMPREF9983_RS05750

8. 12-methyl-tridecanoyl-ACP[acyl-carrier-protein] transferase, EC 2.3.1.180
   12-methyl-tridecanoyl-ACP + CoA <=> acyl carrier protein + fa1coa,Iso-C14:0 CoA Isotetradecanoyl-CoA  (cytosol)
   Genes: WP_002490495.1 or HMPREF9983_RS05750

9. 3-methylbutanoyl-CoA[acyl-carrier-protein] transferase, EC 2.3.1.180
   acyl carrier protein + Isovaleryl-CoA <=> 3-methylbutanoyl-ACP,isovaleryl-ACP + CoA  (cytosol)
   Genes: WP_002490495.1 or HMPREF9983_RS05750

10. hexadecanoyl-ACP[acyl-carrier-protein] transferase, EC 2.3.1.180
   CoA + Palmitoyl-ACP (n-C16:0ACP) <=> acyl carrier protein + Palmitoyl-CoA (n-C16:0CoA)  (cytosol)
   Genes: HMPREF9983_RS05750 or WP_002490495.1

11. stearyl-ACP[acyl-carrier-protein] transferase, EC 2.3.1.180
   CoA + Octadecanoyl-ACP (n-C18:0ACP) <=> acyl carrier protein + Stearoyl-CoA (n-C18:0CoA)  (cytosol)
   Genes: WP_002490495.1 or HMPREF9983_RS05750

12. tetradecanoyl-ACP[acyl-carrier-protein] transferase, EC 2.3.1.180
   CoA + Myristoyl-ACP (n-C14:0ACP) <=> acyl carrier protein + Tetradecanoyl-CoA (n-C14:0CoA)  (cytosol)
   Genes: HMPREF9983_RS05750 or WP_002490495.1

13. myristoyl-1-acylglycerol-3-phosphate O-acyltransferase, EC 2.3.1.51
   1-tetradecanoyl-sn-glycerol 3-phosphate + Tetradecanoyl-CoA (n-C14:0CoA) => CoA + 1,2-ditetradecanoyl-sn-glycerol 3-phosphate  (cytosol)
   Genes: HMPREF9983_RS06240 or WP_002499857.1

14. CDP-diacylglycerol synthetase (n-C14:0), EC 2.7.7.41
   CTP + H+ + 1,2-ditetradecanoyl-sn-glycerol 3-phosphate => CDP-1,2-ditetradecanoylglycerol + Diphosphate  (cytosol)
   Genes: EQW00_RS07940 or HMPREF9983_RS10730

15. Phosphatidylglycerol synthase (n-C14:0), EC 2.7.8.5
   CDP-1,2-ditetradecanoylglycerol + Glycerol 3-phosphate => CMP + H+ + Phosphatidylglycerophosphate (ditetradecanoyl, n-C14:0)  (cytosol)
   Genes: WP_002446313.1 or HMPREF9983_RS10840

16. stearoyl-1-acylglycerol-3-phosphate O-acyltransferase, EC 2.3.1.51
   1-octadecanoyl-sn-glycerol 3-phosphate + Stearoyl-CoA (n-C18:0CoA) => CoA + 1,2-dioctadecanoyl-sn-glycerol 3-phosphate  (cytosol)
   Genes: HMPREF9983_RS06240 or WP_002499857.1

17. CDP-diacylglycerol synthetase (n-C18:0), EC 2.7.7.41
   CTP + H+ + 1,2-dioctadecanoyl-sn-glycerol 3-phosphate => CDP-1,2-dioctadecanoylglycerol + Diphosphate  (cytosol)
   Genes: HMPREF9983_RS10730 or EQW00_RS07940

18. Phosphatidylglycerol synthase (n-C18:0), EC 2.7.8.5
   CDP-1,2-dioctadecanoylglycerol + Glycerol 3-phosphate => CMP + H+ + Phosphatidylglycerophosphate (dioctadecanoyl, n-C18:0)  (cytosol)
   Genes: HMPREF9983_RS10840 or WP_002446313.1

19. phosphatidylglycerol phosphate phosphatase (n-C18:0), EC 3.1.3.27
   H2O + Phosphatidylglycerophosphate (dioctadecanoyl, n-C18:0) => Phosphatidylglycerol (dioctadecanoyl, n-C18:0) + phosphate  (cytosol)

20. stearoyl-cardiolipin synthase, EC 2.7.8.-
   2 Phosphatidylglycerol (dioctadecanoyl, n-C18:0) <=> cardiolipin (tetraoctadecanoyl, n-C18:0) + Glycerol  (cytosol)
   Genes: HMPREF9983_RS11210 or HMPREF9983_RS02010

21. myristoyl-cardiolipin synthase, EC 2.7.8.-
   2 Phosphatidylglycerol (ditetradecanoyl, n-C14:0) <=> cardiolipin (tetratetradecanoyl, n-C14:0) + Glycerol  (cytosol)
   Genes: HMPREF9983_RS11210 or HMPREF9983_RS02010

22. palmitoyl-cardiolipin synthase, EC 2.7.8.-
   2 Phosphatidylglycerol (dihexadecanoyl, n-C16:0) <=> cardiolipin (tetrahexadecanoyl, n-C16:0) + Glycerol  (cytosol)
   Genes: HMPREF9983_RS02010 or HMPREF9983_RS11210

23. anteisopentadecanoyl-cardiolipin synthase, EC 2.7.8.-
   2 Phosphatidylglycerol (12-methyl-tetradecanoyl, anteiso-C15) <=> cardiolipin (12-methyl-tetradecanoyl, anteiso-C15) + Glycerol  (cytosol)
   Genes: HMPREF9983_RS11210 or HMPREF9983_RS02010

24. anteisoheptadecanoyl-cardiolipin synthase, EC 2.7.8.-
   2 Phosphatidylglycerol (14-methyl-hexadecanoyl, anteiso-C17) <=> cardiolipin (14-methyl-hexadecanoyl, anteiso-C17) + Glycerol  (cytosol)
   Genes: HMPREF9983_RS02010 or HMPREF9983_RS11210

25. isotetradecanoyl-cardiolipin synthase, EC 2.7.8.-
   2 Phosphatidylglycerol (12-methyltridecanoyl, iso-C14) <=> cardiolipin (12-methyl-tridecanoyl, iso-C14) + Glycerol  (cytosol)
   Genes: HMPREF9983_RS11210 or HMPREF9983_RS02010

26. isopentadecanoyl-cardiolipin synthase, EC 2.7.8.-
   2 Phosphatidylglycerol (13-methyltetradecanoyl, iso-C15) <=> cardiolipin (13-methyl-tetradecanoyl, iso-C15) + Glycerol  (cytosol)
   Genes: HMPREF9983_RS02010 or HMPREF9983_RS11210

27. isohexadecanoyl-cardiolipin synthase, EC 2.7.8.-
   2 Phosphatidylglycerol (14-methylpentadecanoyl, iso-C16) <=> cardiolipin (14-methyl-pentadecanoyl, iso-C16) + Glycerol  (cytosol)
   Genes: HMPREF9983_RS11210 or HMPREF9983_RS02010

28. isoheptadecanoyl-cardiolipin synthase, EC 2.7.8.-
   2 Phosphatidylglycerol (15-methyl-hexadecanoyl, iso-C17) <=> cardiolipin (15-methyl-hexadecanoyl, iso-C17) + Glycerol  (cytosol)
   Genes: HMPREF9983_RS02010 or HMPREF9983_RS11210

29. Glycerol dehydrogenase, EC 1.1.1.6
   Glycerol + NAD+ => glycerone + H+ + NADH  (cytosol)
   Genes: (WP_002446879.1 or HMPREF9983_RS09000) or (HMPREF9983_RS09000 or WP_002446879.1)

30. Glycerol Kinase, EC 2.7.1.30
   ATP + Glycerol => ADP + Glycerol 3-phosphate + H+  (cytosol)
   Genes: HMPREF9983_RS10925 or WP_002446325.1

31. glycerol-3-phosphate acyltransferase (C12:0), EC 2.3.1.15
   Dodecanoyl-ACP (n-C12:0ACP) + Glycerol 3-phosphate => 1-acyl-sn-glycerol 3-phosphate(2-) + acyl carrier protein  (cytosol)
   Genes: plsY or (HMPREF9983_RS05745 and HMPREF9983_RS01465)

32. 1-tetradecanoyl-sn-glycerol 3-phosphate O-acyltransferase (n-C12:0), EC 2.3.1.51
   1-acyl-sn-glycerol 3-phosphate(2-) + Dodecanoyl-ACP (n-C12:0ACP) => acyl carrier protein + 1,2-didodecanoyl-sn-glycerol 3-phosphate  (cytosol)
   Genes: WP_002499857.1 or HMPREF9983_RS06240

33. CDP-diacylglycerol synthetase (n-C12:0), EC 2.7.7.41
   CTP + H+ + 1,2-didodecanoyl-sn-glycerol 3-phosphate => CDP-1,2-didodecanoylglycerol + Diphosphate  (cytosol)
   Genes: EQW00_RS07940 or HMPREF9983_RS10730

34. Phosphatidylglycerol synthase (n-C12:0), EC 2.7.8.5
   CDP-1,2-didodecanoylglycerol + Glycerol 3-phosphate => CMP + H+ + Phosphatidylglycerophosphate (didodecanoyl, n-C12:0)  (cytosol)
   Genes: WP_002446313.1 or HMPREF9983_RS10840

35. Lysophospholipase L1 (2-acylglycerophosphotidate, n-C12:0), EC 3.1.1.5
   1-acyl-sn-glycerol 3-phosphate(2-) + H2O => laurate + Glycerol 3-phosphate + H+  (cytosol)
   Genes: HMPREF9983_RS10935 or WP_002446716.1 or WP_002457339.1 or HMPREF9983_RS06090

36. glycerol-3-phosphate acyltransferase (C14:0), EC 2.3.1.15
   Glycerol 3-phosphate + Myristoyl-ACP (n-C14:0ACP) => 1-tetradecanoyl-sn-glycerol 3-phosphate + acyl carrier protein  (cytosol)
   Genes: plsY or (HMPREF9983_RS01465 and HMPREF9983_RS05745)

37. 1-tetradecanoyl-sn-glycerol 3-phosphate O-acyltransferase (n-C14:0), EC 2.3.1.51
   1-tetradecanoyl-sn-glycerol 3-phosphate + Myristoyl-ACP (n-C14:0ACP) => acyl carrier protein + 1,2-ditetradecanoyl-sn-glycerol 3-phosphate  (cytosol)
   Genes: WP_002499857.1 or HMPREF9983_RS06240

38. Lysophospholipase L1 (2-acylglycerophosphotidate, n-C14:0), EC 3.1.1.5
   1-tetradecanoyl-sn-glycerol 3-phosphate + H2O => Glycerol 3-phosphate + H+ + tetradecanoate (n-C14:0)  (cytosol)
   Genes: HMPREF9983_RS06090 or WP_002457339.1 or WP_002446716.1 or HMPREF9983_RS10935

39. glycerol-3-phosphate acyltransferase (C14:1), EC 2.3.1.15
   Glycerol 3-phosphate + cis-tetradec-7-enoyl-[acyl-carrier protein] (n-C14:1) => 1-tetradec-7-enoyl-sn-glycerol 3-phosphate + acyl carrier protein  (cytosol)
   Genes: plsY or (HMPREF9983_RS05745 and HMPREF9983_RS01465)

40. 1-tetradec-7-enoyl-sn-glycerol 3-phosphate O-acyltransferase (n-C14:1), EC 2.3.1.51
   1-tetradec-7-enoyl-sn-glycerol 3-phosphate + cis-tetradec-7-enoyl-[acyl-carrier protein] (n-C14:1) => acyl carrier protein + 1,2-ditetradec-7-enoyl-sn-glycerol 3-phosphate  (cytosol)
   Genes: WP_002499857.1 or HMPREF9983_RS06240

41. CDP-diacylglycerol synthetase (n-C14:1), EC 2.7.7.41
   CTP + H+ + 1,2-ditetradec-7-enoyl-sn-glycerol 3-phosphate => CDP-1,2-ditetradec-7-enoylglycerol + Diphosphate  (cytosol)
   Genes: HMPREF9983_RS10730 or EQW00_RS07940

42. Phosphatidylglycerol synthase (n-C14:1), EC 2.7.8.5
   CDP-1,2-ditetradec-7-enoylglycerol + Glycerol 3-phosphate => CMP + H+ + Phosphatidylglycerophosphate (ditetradec-7-enoyl, n-C14:1)  (cytosol)
   Genes: HMPREF9983_RS10840 or WP_002446313.1

43. Lysophospholipase L1 (2-acylglycerophosphotidate, n-C14:1), EC 3.1.1.5
   1-tetradec-7-enoyl-sn-glycerol 3-phosphate + H2O => Glycerol 3-phosphate + H+ + tetradecenoate (n-C14:1)  (cytosol)
   Genes: WP_002446716.1 or HMPREF9983_RS10935 or HMPREF9983_RS06090 or WP_002457339.1

44. glycerol-3-phosphate acyltransferase (C16:0), EC 2.3.1.15
   Glycerol 3-phosphate + Palmitoyl-ACP (n-C16:0ACP) => 1-hexadecanoyl-sn-glycerol 3-phosphate + acyl carrier protein  (cytosol)
   Genes: plsY or (HMPREF9983_RS05745 and HMPREF9983_RS01465)

45. palmitoyl-1-acylglycerol-3-phosphate O-acyltransferase, EC 2.3.1.51
   1-hexadecanoyl-sn-glycerol 3-phosphate + Palmitoyl-CoA (n-C16:0CoA) => CoA + 1,2-dihexadecanoyl-sn-glycerol 3-phosphate  (cytosol)
   Genes: HMPREF9983_RS06240 or WP_002499857.1

46. CDP-diacylglycerol synthetase (n-C16:0), EC 2.7.7.41
   CTP + H+ + 1,2-dihexadecanoyl-sn-glycerol 3-phosphate => CDP-1,2-dihexadecanoylglycerol + Diphosphate  (cytosol)
   Genes: HMPREF9983_RS10730 or EQW00_RS07940

47. Phosphatidylglycerol synthase (n-C16:0), EC 2.7.8.5
   CDP-1,2-dihexadecanoylglycerol + Glycerol 3-phosphate => CMP + H+ + Phosphatidylglycerophosphate (dihexadecanoyl, n-C16:0)  (cytosol)
   Genes: HMPREF9983_RS10840 or WP_002446313.1

48. 1-hexadecanoyl-sn-glycerol 3-phosphate O-acyltransferase (n-C16:0), EC 2.3.1.51
   1-hexadecanoyl-sn-glycerol 3-phosphate + Palmitoyl-ACP (n-C16:0ACP) => acyl carrier protein + 1,2-dihexadecanoyl-sn-glycerol 3-phosphate  (cytosol)
   Genes: HMPREF9983_RS06240 or WP_002499857.1

49. Lysophospholipase L1 (2-acylglycerophosphotidate, n-C16:0), EC 3.1.1.5
   1-hexadecanoyl-sn-glycerol 3-phosphate + H2O => Glycerol 3-phosphate + H+ + Hexadecanoate (n-C16:0)  (cytosol)
   Genes: HMPREF9983_RS06090 or WP_002457339.1 or WP_002446716.1 or HMPREF9983_RS10935

50. glycerol-3-phosphate acyltransferase (C16:1), EC 2.3.1.15
   Glycerol 3-phosphate + cis-hexadec-9-enoyl-[acyl-carrier protein] (n-C16:1) => 1-hexadec-9-enoyl-sn-glycerol 3-phosphate + acyl carrier protein  (cytosol)
   Genes: plsY or (HMPREF9983_RS01465 and HMPREF9983_RS05745)

51. 1-hexadec-7-enoyl-sn-glycerol 3-phosphate O-acyltransferase (n-C16:1), EC 2.3.1.51
   1-hexadec-9-enoyl-sn-glycerol 3-phosphate + cis-hexadec-9-enoyl-[acyl-carrier protein] (n-C16:1) => acyl carrier protein + 1,2-dihexadec-9-enoyl-sn-glycerol 3-phosphate  (cytosol)
   Genes: WP_002499857.1 or HMPREF9983_RS06240

52. CDP-diacylglycerol synthetase (n-C16:1), EC 2.7.7.41
   CTP + H+ + 1,2-dihexadec-9-enoyl-sn-glycerol 3-phosphate => CDP-1,2-dihexadec-9-enoylglycerol + Diphosphate  (cytosol)
   Genes: HMPREF9983_RS10730 or EQW00_RS07940

53. Phosphatidylglycerol synthase (n-C16:1), EC 2.7.8.5
   CDP-1,2-dihexadec-9-enoylglycerol + Glycerol 3-phosphate => CMP + H+ + Phosphatidylglycerophosphate (dihexadec-9-enoyl, n-C16:1)  (cytosol)
   Genes: WP_002446313.1 or HMPREF9983_RS10840

54. Lysophospholipase L1 (2-acylglycerophosphotidate, n-C16:1), EC 3.1.1.5
   1-hexadec-9-enoyl-sn-glycerol 3-phosphate + H2O => Glycerol 3-phosphate + H+ + Hexadecenoate (n-C16:1)  (cytosol)
   Genes: HMPREF9983_RS10935 or WP_002446716.1 or WP_002457339.1 or HMPREF9983_RS06090

55. glycerol-3-phosphate acyltransferase (C18:0), EC 2.3.1.15
   Glycerol 3-phosphate + Octadecanoyl-ACP (n-C18:0ACP) => 1-octadecanoyl-sn-glycerol 3-phosphate + acyl carrier protein  (cytosol)
   Genes: plsY or (HMPREF9983_RS01465 and HMPREF9983_RS05745)

56. 1-octadecanoyl-sn-glycerol 3-phosphate O-acyltransferase (n-C18:0), EC 2.3.1.51
   1-octadecanoyl-sn-glycerol 3-phosphate + Octadecanoyl-ACP (n-C18:0ACP) => acyl carrier protein + 1,2-dioctadecanoyl-sn-glycerol 3-phosphate  (cytosol)
   Genes: WP_002499857.1 or HMPREF9983_RS06240

57. Phosphatidate phosphatase (n-C18:0), EC 3.1.3.4
   H2O + 1,2-dioctadecanoyl-sn-glycerol 3-phosphate => 1,2-Diacyl-sn-glycerol (dioctadecanoyl, n-C18:0) + phosphate  (cytosol)

58. diacylglycerol kinase (n-C18:0), EC 2.7.1.107
   1,2-Diacyl-sn-glycerol (dioctadecanoyl, n-C18:0) + ATP => ADP + H+ + 1,2-dioctadecanoyl-sn-glycerol 3-phosphate  (cytosol)
   Genes: WP_002446556.1 or HMPREF9983_RS07845 or WP_002473921.1

59. Lysophospholipase L1 (2-acylglycerophosphotidate, n-C18:0), EC 3.1.1.5
   1-octadecanoyl-sn-glycerol 3-phosphate + H2O => Glycerol 3-phosphate + H+ + octadecanoate (n-C18:0)  (cytosol)
   Genes: HMPREF9983_RS06090 or WP_002457339.1 or WP_002446716.1 or HMPREF9983_RS10935

60. glycerol-3-phosphate acyltransferase (C18:1), EC 2.3.1.15
   Glycerol 3-phosphate + cis-octadec-11-enoyl-[acyl-carrier protein] (n-C18:1) => 1-octadec-11-enoyl-sn-glycerol 3-phosphate + acyl carrier protein  (cytosol)
   Genes: plsY or (HMPREF9983_RS01465 and HMPREF9983_RS05745)

61. 1-octadec-7-enoyl-sn-glycerol 3-phosphate O-acyltransferase (n-C18:1), EC 2.3.1.51
   1-octadec-11-enoyl-sn-glycerol 3-phosphate + cis-octadec-11-enoyl-[acyl-carrier protein] (n-C18:1) => acyl carrier protein + 1,2-dioctadec-11-enoyl-sn-glycerol 3-phosphate  (cytosol)
   Genes: HMPREF9983_RS06240 or WP_002499857.1

62. CDP-diacylglycerol synthetase (n-C18:1), EC 2.7.7.41
   CTP + H+ + 1,2-dioctadec-11-enoyl-sn-glycerol 3-phosphate => CDP-1,2-dioctadec-11-enoylglycerol + Diphosphate  (cytosol)
   Genes: EQW00_RS07940 or HMPREF9983_RS10730

63. Phosphatidylglycerol synthase (n-C18:1), EC 2.7.8.5
   CDP-1,2-dioctadec-11-enoylglycerol + Glycerol 3-phosphate => CMP + H+ + Phosphatidylglycerophosphate (dioctadec-11-enoyl, n-C18:1)  (cytosol)
   Genes: HMPREF9983_RS10840 or WP_002446313.1

64. Lysophospholipase L1 (2-acylglycerophosphotidate, n-C18:1), EC 3.1.1.5
   1-octadec-11-enoyl-sn-glycerol 3-phosphate + H2O => Glycerol 3-phosphate + H+ + octadecenoate (n-C18:1)  (cytosol)
   Genes: HMPREF9983_RS06090 or WP_002457339.1 or WP_002446716.1 or HMPREF9983_RS10935

65. anteisopentadecanoyl-glycerol-3-phosphate O-acyltransferase, EC 2.3.1.15
   fa4coa,Anteiso-C15:0 CoA Anteisopentadecanoyl-CoA + Glycerol 3-phosphate + H+ => 1-anteisopentadecanoyl-sn-glycerol 3-phosphate (12-methyl-tetradecanoyl, anteiso-C15) + CoA  (cytosol)
   Genes: plsY or (HMPREF9983_RS01465 and HMPREF9983_RS05745)

66. anteisopentadecanoyl-1-acylglycerol-3-phosphate O-acyltransferase, EC 2.3.1.51
   1-anteisopentadecanoyl-sn-glycerol 3-phosphate (12-methyl-tetradecanoyl, anteiso-C15) + fa4coa,Anteiso-C15:0 CoA Anteisopentadecanoyl-CoA => CoA + H+ + 1,2-dianteisopentadecanoyl-sn-glycerol 3-phosphate (12-methyl-tetradecanoyl, anteiso-C15)  (cytosol)
   Genes: WP_002499857.1 or HMPREF9983_RS06240

67. anteisopentadecanoyl-phosphatidate cytidylyltransferase, EC 2.7.7.41
   CTP + H+ + 1,2-dianteisopentadecanoyl-sn-glycerol 3-phosphate (12-methyl-tetradecanoyl, anteiso-C15) => CDP-1,2-dianteisopentadecanoylglycerol (12-methyl-tetradecanoyl, anteiso-C15) + Diphosphate  (cytosol)
   Genes: EQW00_RS07940 or HMPREF9983_RS10730

68. anteisopentadecanoyl-CDPdiacylglycerolsn-glycerol-3-phosphate 3-phosphatidyltransferase, EC 2.7.8.5
   CDP-1,2-dianteisopentadecanoylglycerol (12-methyl-tetradecanoyl, anteiso-C15) + Glycerol 3-phosphate => CMP + H+ + Phosphatidylglycerophosphate (12-methyl-tetradecanoyl, anteiso-C15)  (cytosol)
   Genes: WP_002446313.1 or HMPREF9983_RS10840

69. anteisoheptadecanoyl-glycerol-3-phosphate O-acyltransferase, EC 2.3.1.15
   fa12coa,Anteiso-C17:0 CoA Anteisoheptadecanoyl-CoA + Glycerol 3-phosphate => 1-anteisoheptadecanoyl-sn-glycerol 3-phosphate (14-methyl-hexadecanoyl, anteiso-C17) + CoA  (cytosol)
   Genes: plsY or (HMPREF9983_RS05745 and HMPREF9983_RS01465)

70. anteisoheptadecanoyl-1-acylglycerol-3-phosphate O-acyltransferase, EC 2.3.1.51
   1-anteisoheptadecanoyl-sn-glycerol 3-phosphate (14-methyl-hexadecanoyl, anteiso-C17) + fa12coa,Anteiso-C17:0 CoA Anteisoheptadecanoyl-CoA => CoA + 1,2-dianteisoheptadecanoyl-sn-glycerol 3-phosphate (14-methyl-hexadecanoyl, anteiso-C17)  (cytosol)
   Genes: HMPREF9983_RS06240 or WP_002499857.1

71. anteisoheptadecanoyl-phosphatidate cytidylyltransferase, EC 2.7.7.41
   CTP + H+ + 1,2-dianteisoheptadecanoyl-sn-glycerol 3-phosphate (14-methyl-hexadecanoyl, anteiso-C17) => CDP-1,2-dianteisoheptadecanoylglycerol (14-methyl-hexadecanoyl, anteiso-C17) + Diphosphate  (cytosol)
   Genes: HMPREF9983_RS10730 or EQW00_RS07940

72. anteisoheptadecanoyl-CDPdiacylglycerolsn-glycerol-3-phosphate 3-phosphatidyltransferase, EC 2.7.8.5
   CDP-1,2-dianteisoheptadecanoylglycerol (14-methyl-hexadecanoyl, anteiso-C17) + Glycerol 3-phosphate => CMP + H+ + Phosphatidylglycerophosphate (14-methyl-hexadecanoyl, anteiso-C17)  (cytosol)
   Genes: WP_002446313.1 or HMPREF9983_RS10840

73. anteisoheptadecanoyl-Phosphatidylglycerophosphate phosphohydrolase, EC 3.1.3.27
   H2O + Phosphatidylglycerophosphate (14-methyl-hexadecanoyl, anteiso-C17) => Phosphatidylglycerol (14-methyl-hexadecanoyl, anteiso-C17) + phosphate  (cytosol)

74. anteisoheptadecanoyl-CDPdiacylglycerol-serine O-phosphatidyltransferase, EC 2.7.8.8
   CDP-1,2-dianteisoheptadecanoylglycerol (14-methyl-hexadecanoyl, anteiso-C17) + L-serine => CMP + H+ + Phosphatidylserine (14-methyl-hexadecanoyl, anteiso-C17)  (cytosol)

75. anteisoheptadecanoyl-phosphatidylserine decarboxylase, EC 4.1.1.65
   H+ + Phosphatidylserine (14-methyl-hexadecanoyl, anteiso-C17) => CO2 + Phosphatidylethanolamine (14-methyl-hexadecanoyl, anteiso-C17)  (cytosol)

76. anteisoheptadecanoyl-phosphatidic acid phosphatase, EC 3.1.3.4
   H2O + 1,2-dianteisoheptadecanoyl-sn-glycerol 3-phosphate (14-methyl-hexadecanoyl, anteiso-C17) => 1,2-Dianteisoheptadecanoyl-sn-glycerol + phosphate  (cytosol)

77. anteisoheptadecanoyl-UDP-glucosyltransferase (monoglucosyl)
   1,2-Dianteisoheptadecanoyl-sn-glycerol + UDPglucose <=> H+ + Monoglucosyl-1,2 dianteisoheptadecanoylglycerol + UDP  (cytosol)
   Genes: HMPREF9983_RS10320

78. anteisoheptadecanoyl-UDP-glucosyltransferase (diglucosyl)
   Monoglucosyl-1,2 dianteisoheptadecanoylglycerol + UDPglucose <=> Diglucosyl-1,2 dianteisoheptadecanoylglycerol + H+ + UDP  (cytosol)
   Genes: HMPREF9983_RS10320

79. anteisoheptadecanoyl-Diacylglycerol kinase, EC 2.7.1.107
   1,2-Dianteisoheptadecanoyl-sn-glycerol + ATP => ADP + H+ + 1,2-dianteisoheptadecanoyl-sn-glycerol 3-phosphate (14-methyl-hexadecanoyl, anteiso-C17)  (cytosol)
   Genes: WP_002446556.1 or HMPREF9983_RS07845 or WP_002473921.1

80. isotetradecanoyl-glycerol-3-phosphate O-acyltransferase, EC 2.3.1.15
   Glycerol 3-phosphate + H+ + fa1coa,Iso-C14:0 CoA Isotetradecanoyl-CoA => 1-isotetradecanoyl-sn-glycerol 3-phosphate (12-methyl-tridecanoyl, iso-C14) + CoA  (cytosol)
   Genes: plsY or (HMPREF9983_RS01465 and HMPREF9983_RS05745)

81. isotetradecanoyl-1-acylglycerol-3-phosphate O-acyltransferase, EC 2.3.1.51
   1-isotetradecanoyl-sn-glycerol 3-phosphate (12-methyl-tridecanoyl, iso-C14) + fa1coa,Iso-C14:0 CoA Isotetradecanoyl-CoA => CoA + H+ + 1,2-diisotetradecanoyl-sn-glycerol 3-phosphate (12-methyl-tridecanoyl, iso-C14)  (cytosol)
   Genes: WP_002499857.1 or HMPREF9983_RS06240

82. isotetradecanoyl-phosphatidate cytidylyltransferase, EC 2.7.7.41
   CTP + H+ + 1,2-diisotetradecanoyl-sn-glycerol 3-phosphate (12-methyl-tridecanoyl, iso-C14) => CDP-1,2-diisotetradecanoylglycerol (12-methyl-tridecanoyl, iso-C14) + Diphosphate  (cytosol)
   Genes: HMPREF9983_RS10730 or EQW00_RS07940

83. isotetradecanoyl-CDPdiacylglycerolsn-glycerol-3-phosphate 3-phosphatidyltransferase, EC 2.7.8.5
   CDP-1,2-diisotetradecanoylglycerol (12-methyl-tridecanoyl, iso-C14) + Glycerol 3-phosphate => CMP + H+ + Phosphatidylglycerophosphate (12-methyltridecanoyl, iso-C14)  (cytosol)
   Genes: HMPREF9983_RS10840 or WP_002446313.1

84. isopentadecanoyl-glycerol-3-phosphate O-acyltransferase, EC 2.3.1.15
   Glycerol 3-phosphate + H+ + fa3coa,Iso-C15:0 CoA Isopentadecanoyl-CoA => 1-isopentadecanoyl-sn-glycerol 3-phosphate (13-methyl-tetradecanoyl, iso-C15) + CoA  (cytosol)
   Genes: plsY or (HMPREF9983_RS01465 and HMPREF9983_RS05745)

85. isopentadecanoyl-1-acylglycerol-3-phosphate O-acyltransferase, EC 2.3.1.51
   1-isopentadecanoyl-sn-glycerol 3-phosphate (13-methyl-tetradecanoyl, iso-C15) + fa3coa,Iso-C15:0 CoA Isopentadecanoyl-CoA => CoA + H+ + 1,2-diisopentadecanoyl-sn-glycerol 3-phosphate (13-methyl-tetradecanoyl, iso-C15)  (cytosol)
   Genes: HMPREF9983_RS06240 or WP_002499857.1

86. isopentadecanoyl-phosphatidate cytidylyltransferase, EC 2.7.7.41
   CTP + H+ + 1,2-diisopentadecanoyl-sn-glycerol 3-phosphate (13-methyl-tetradecanoyl, iso-C15) => CDP-1,2-diisopentadecanoylglycerol (13-methyl-tetradecanoyl, iso-C15) + Diphosphate  (cytosol)
   Genes: EQW00_RS07940 or HMPREF9983_RS10730

87. isopentadecanoyl-CDPdiacylglycerolsn-glycerol-3-phosphate 3-phosphatidyltransferase, EC 2.7.8.5
   CDP-1,2-diisopentadecanoylglycerol (13-methyl-tetradecanoyl, iso-C15) + Glycerol 3-phosphate => CMP + H+ + Phosphatidylglycerophosphate (13-methyltetradecanoyl, iso-C15)  (cytosol)
   Genes: WP_002446313.1 or HMPREF9983_RS10840

88. isohexadecanoyl-glycerol-3-phosphate O-acyltransferase, EC 2.3.1.15
   Glycerol 3-phosphate + H+ + fa6coa,Iso-C16:0 CoA Isohexadecanoyl-CoA => 1-isohexadecanoyl-sn-glycerol 3-phosphate (14-methyl-pentadecanoyl, iso-C16) + CoA  (cytosol)
   Genes: plsY or (HMPREF9983_RS05745 and HMPREF9983_RS01465)